One subsystem of AGORA 1.03 Bacillus subtilis str. 168, a genome-scale metabolic model of Bacillus subtilis str. 168: 15 reactions and 21 genes.

1. arabinose-5-phosphate isomerase, EC 5.3.1.13
   D-ribulose 5-phosphate(2-) ⇌ D-Arabinose 5-phosphate  (cytosol)
   Genes: g.423.peg.1142

2. L-arabinitol:NADP oxidoreductase
   L-arabinitol + NADP+ ⇌ L-arabinose + H+ + NADPH  (cytosol)
   Genes: g.423.peg.2415 or g.423.peg.2805

3. L-arabinose isomerase, EC 5.3.1.4, 5.3.1.5
   L-arabinose ⇌ L-Ribulose  (cytosol)
   Genes: g.423.peg.2341 or (g.423.peg.3837 or g.423.peg.3751 or g.423.peg.823)

4. D ribose aldose ketose isomerase
   D-ribose ⇌ D-ribulose  (cytosol)
   Genes: g.423.peg.1126

5. glucuronate isomerase (D-glucuronate), EC 5.3.1.12
   D-glucuronate ⇌ D-Fructuronate  (cytosol)
   Genes: g.423.peg.673

6. Mannonate oxidoreductase, EC 1.1.1.57
   D-Mannonate + NAD+ ⇌ D-Fructuronate + H+ + NADH  (cytosol)
   Genes: g.423.peg.822

7. glucuronate isomerase (D-galacturonate), EC 5.3.1.12
   D-Galacturonate ⇌ D-Tagaturonate  (cytosol)
   Genes: g.423.peg.673

8. tagaturonate reductase, EC 1.1.1.58
   D-Altronate + NAD+ ⇌ H+ + NADH + D-Tagaturonate  (cytosol)
   Genes: g.423.peg.694

9. D-mannonate hydrolyase, EC 4.2.1.8
   D-Mannonate → 2-Dehydro-3-deoxy-D-gluconate + H2O  (cytosol)
   Genes: g.423.peg.708

10. 2-dehydro-3-deoxygluconokinase, EC 2.7.1.178, 2.7.1.45
   2-Dehydro-3-deoxy-D-gluconate + ATP → 2-Dehydro-3-deoxy-D-gluconate 6-phosphate + ADP + H+  (cytosol)
   Genes: g.423.peg.632

11. L-ribulose-5-phosphate 3-epimerase
   L-Ribulose 5-phosphate ⇌ L-Xylulose 5-phosphate  (cytosol)
   Genes: 224308.1.peg.1581

12. L-ribulose-phosphate 4-epimerase, EC 5.1.3.4
   L-Ribulose 5-phosphate ⇌ D-xylulose 5-phosphate(2-)  (cytosol)
   Genes: g.423.peg.2136

13. Rhamnulokinase
   ATP + L-xylulose ⇌ ADP + H+ + L-Xylulose 1-phosphate  (cytosol)
   Genes: g.423.peg.2037

14. UDPglucoseNAD+ oxidoreductase
   H2O + 2 NAD+ + UDPglucose ⇌ 3 H+ + 2 NADH + UDP-D-glucuronate  (cytosol)
   Genes: g.423.peg.3282 or (g.423.peg.3490 or g.423.peg.2888)

15. xylose isomerase, EC 5.3.1.5
   aldehydo-D-xylose ⇌ D-xylulose  (cytosol)
   Genes: g.423.peg.500 or g.423.peg.2844

Genes: g.423.peg.1142, g.423.peg.2415, g.423.peg.2805, g.423.peg.2341, g.423.peg.3837, g.423.peg.3751, g.423.peg.823, g.423.peg.632, g.423.peg.1126, g.423.peg.673, g.423.peg.822, g.423.peg.708, 224308.1.peg.1581, g.423.peg.2136, g.423.peg.2037, g.423.peg.694, g.423.peg.3282, g.423.peg.3490, g.423.peg.2888, g.423.peg.500, g.423.peg.2844

Subsystem: Pentose and glucuronate interconversions